One subsystem of ecModel_batch (SysBioChalmers/EnzymeConstrained_humanModels), a genome-scale metabolic model of Homo sapiens: 66 reactions and 25 genes.

reaction | equation | compartment | EC | gene rule | PMID
(arm) | 2 GSH + H2O2 → pmet_HMR_4120 | extracellular | - | GPX7 or PRDX1 or PRDX6 or PRDX5 or GPX8 or PRDX3 or GPX4 or PRDX2 or GPX3 or GPX1 | -
(No1) | 4.1459e-07 prot_Q96SL4 + pmet_HMR_4120 → GSSG + 2 H2O | extracellular | - | GPX7 | -
(No2) | 2.9026e-07 prot_Q06830 + pmet_HMR_4120 → GSSG + 2 H2O | extracellular | - | PRDX1 | -
(No3) | 2.9026e-07 prot_P30041 + pmet_HMR_4120 → GSSG + 2 H2O | extracellular | - | PRDX6 | -
(No4) | 2.9026e-07 prot_P30044 + pmet_HMR_4120 → GSSG + 2 H2O | extracellular | - | PRDX5 | -
(No5) | 4.1459e-07 prot_Q8TED1 + pmet_HMR_4120 → GSSG + 2 H2O | extracellular | - | GPX8 | -
(No6) | 2.9026e-07 prot_P30048 + pmet_HMR_4120 → GSSG + 2 H2O | extracellular | - | PRDX3 | -
(No7) | 3.0525e-06 prot_P36969 + pmet_HMR_4120 → GSSG + 2 H2O | extracellular | - | GPX4 | -
(No8) | 2.9026e-07 prot_P32119 + pmet_HMR_4120 → GSSG + 2 H2O | extracellular | - | PRDX2 | -
(No9) | 4.1459e-07 prot_P22352 + pmet_HMR_4120 → GSSG + 2 H2O | extracellular | - | GPX3 | -
(No10) | 4.1459e-07 prot_P07203 + pmet_HMR_4120 → GSSG + 2 H2O | extracellular | - | GPX1 | -
(arm) | GSH + H2O → pmet_HMR_4176 | extracellular | - | GGT1 or GGT7 or GGTLC3 | -
(No1) | 2.4155e-07 prot_P19440 + pmet_HMR_4176 → cys-gly + glutamate | extracellular | - | GGT1 | -
(arm) | cys-gly + H2O → pmet_HMR_4329 | extracellular | - | LAP3 or NPEPPS or ANPEP | -
(No1) | 2.3481e-06 prot_P28838 + pmet_HMR_4329 → cysteine + glycine | extracellular | - | LAP3 | -
(No2) | 1.9701e-06 prot_P55786 + pmet_HMR_4329 → cysteine + glycine | extracellular | - | NPEPPS | -
(No3) | 9.1676e-07 prot_P15144 + pmet_HMR_4329 → cysteine + glycine | extracellular | - | ANPEP | -
(No2) | 2.4155e-07 prot_Q9UJ14 + pmet_HMR_4176 → cys-gly + glutamate | extracellular | - | GGT7 | -
(No3) | 2.4155e-07 prot_B5MD39 + pmet_HMR_4176 → cys-gly + glutamate | extracellular | - | GGTLC3 | -
(No1) | GSSG [cytosol] + H+ [cytosol] + NADH [cytosol] + 1.3228e-06 prot_P00390 [extracellular] → 2 GSH [cytosol] + NAD+ [cytosol] | several | - | GSR | -
(arm) | 2 GSH + H2O2 → pmet_HMR_4116 | cytosol | - | GPX7 or PRDX1 or PRDX6 or PRDX5 or GPX8 or PRDX3 or GPX4 or PRDX2 or GPX3 or GPX1 | -
(No1) | pmet_HMR_4116 [cytosol] + 4.1459e-07 prot_Q96SL4 [extracellular] → GSSG [cytosol] + 2 H2O [cytosol] | several | - | GPX7 | -
(No2) | pmet_HMR_4116 [cytosol] + 2.9026e-07 prot_Q06830 [extracellular] → GSSG [cytosol] + 2 H2O [cytosol] | several | - | PRDX1 | -
(No3) | 2.9026e-07 prot_P30041 [extracellular] + pmet_HMR_4116 [cytosol] → GSSG [cytosol] + 2 H2O [cytosol] | several | - | PRDX6 | -
(No4) | pmet_HMR_4116 [cytosol] + 2.9026e-07 prot_P30044 [extracellular] → GSSG [cytosol] + 2 H2O [cytosol] | several | - | PRDX5 | -
(No5) | pmet_HMR_4116 [cytosol] + 4.1459e-07 prot_Q8TED1 [extracellular] → GSSG [cytosol] + 2 H2O [cytosol] | several | - | GPX8 | -
(No6) | pmet_HMR_4116 [cytosol] + 2.9026e-07 prot_P30048 [extracellular] → GSSG [cytosol] + 2 H2O [cytosol] | several | - | PRDX3 | -
(No7) | pmet_HMR_4116 [cytosol] + 3.0525e-06 prot_P36969 [extracellular] → GSSG [cytosol] + 2 H2O [cytosol] | several | - | GPX4 | -
(No8) | pmet_HMR_4116 [cytosol] + 2.9026e-07 prot_P32119 [extracellular] → GSSG [cytosol] + 2 H2O [cytosol] | several | - | PRDX2 | -
(No9) | pmet_HMR_4116 [cytosol] + 4.1459e-07 prot_P22352 [extracellular] → GSSG [cytosol] + 2 H2O [cytosol] | several | - | GPX3 | -
(No10) | pmet_HMR_4116 [cytosol] + 4.1459e-07 prot_P07203 [extracellular] → GSSG [cytosol] + 2 H2O [cytosol] | several | - | GPX1 | -
(arm) | GSH + H2O → pmet_HMR_4175 | cytosol | - | GGT1 or GGT7 or GGTLC3 | -
(No1) | pmet_HMR_4175 [cytosol] + 2.4155e-07 prot_P19440 [extracellular] → cys-gly [cytosol] + glutamate [cytosol] | several | - | GGT1 | -
(arm) | cys-gly + H2O → pmet_HMR_4328 | cytosol | - | LAP3 or NPEPPS or ANPEP | -
(No1) | pmet_HMR_4328 [cytosol] + 2.3481e-06 prot_P28838 [extracellular] → cysteine [cytosol] + glycine [cytosol] | several | - | LAP3 | -
(No1) | ATP [cytosol] + cysteine [cytosol] + glutamate [cytosol] + 3.3875e-05 prot_P48506 [extracellular] + 3.3875e-05 prot_P48507 [extracellular] → ADP [cytosol] + gamma-glutamyl-cysteine [cytosol] + H+ [cytosol] + Pi [cytosol] | several | - | GCLC and GCLM | -
(No1) | ATP [cytosol] + gamma-glutamyl-cysteine [cytosol] + glycine [cytosol] + 1.7715e-05 prot_P48637 [extracellular] → ADP [cytosol] + GSH [cytosol] + H+ [cytosol] + Pi [cytosol] | several | - | GSS | -
(arm) | alanine + GSH → pmet_HMR_8769 | cytosol | - | GGT1 or GGT7 | -
(No1) | 2.4155e-07 prot_P19440 [extracellular] + pmet_HMR_8769 [cytosol] → (5-L-glutamyl)-L-amino acid [extracellular] + cys-gly [extracellular] | several | - | GGT1 | -
(arm) | (5-L-glutamyl)-L-amino acid → pmet_HMR_8770 | extracellular | - | GGCT or GGACT | -
(No1) | 1.5179e-05 prot_O75223 [extracellular] + pmet_HMR_8770 [extracellular] → 5-oxoproline [cytosol] + alanine [cytosol] | several | - | GGCT | -
(No1) | 5-oxoproline [cytosol] + ATP [cytosol] + 2 H2O [cytosol] + 0.0023742 prot_O14841 [extracellular] → ADP [cytosol] + glutamate [cytosol] + H+ [cytosol] + Pi [cytosol] | several | - | OPLAH | -
(No2) | 1.5179e-05 prot_Q9BVM4 [extracellular] + pmet_HMR_8770 [extracellular] → 5-oxoproline [cytosol] + alanine [cytosol] | several | - | GGACT | -
(No2) | 2.4155e-07 prot_Q9UJ14 [extracellular] + pmet_HMR_8769 [cytosol] → (5-L-glutamyl)-L-amino acid [extracellular] + cys-gly [extracellular] | several | - | GGT7 | -
(arm) | gamma-glutamyl-cysteine → pmet_HMR_4708 | cytosol | - | GGCT or GGACT | -
(No1) | pmet_HMR_4708 [cytosol] + 1.5179e-05 prot_O75223 [extracellular] → 5-oxoproline [cytosol] + cysteine [cytosol] | several | - | GGCT | -
(No2) | pmet_HMR_4708 [cytosol] + 1.5179e-05 prot_Q9BVM4 [extracellular] → 5-oxoproline [cytosol] + cysteine [cytosol] | several | - | GGACT | -
(No2) | pmet_HMR_4328 [cytosol] + 1.9701e-06 prot_P55786 [extracellular] → cysteine [cytosol] + glycine [cytosol] | several | - | NPEPPS | -
(No3) | pmet_HMR_4328 [cytosol] + 9.1676e-07 prot_P15144 [extracellular] → cysteine [cytosol] + glycine [cytosol] | several | - | ANPEP | -
(No2) | pmet_HMR_4175 [cytosol] + 2.4155e-07 prot_Q9UJ14 [extracellular] → cys-gly [cytosol] + glutamate [cytosol] | several | - | GGT7 | -
(No3) | pmet_HMR_4175 [cytosol] + 2.4155e-07 prot_B5MD39 [extracellular] → cys-gly [cytosol] + glutamate [cytosol] | several | - | GGTLC3 | -
(No1) | GSSG [mitochondria] + H+ [mitochondria] + NADH [mitochondria] + 1.3228e-06 prot_P00390 [extracellular] → 2 GSH [mitochondria] + NAD+ [mitochondria] | several | - | GSR | -
(arm) | 2 GSH + H2O2 → pmet_HMR_4121 | mitochondria | - | GPX7 or PRDX1 or PRDX6 or PRDX5 or GPX8 or PRDX3 or GPX4 or PRDX2 or GPX3 or GPX1 | -
(No1) | 4.1459e-07 prot_Q96SL4 [extracellular] + pmet_HMR_4121 [mitochondria] → GSSG [mitochondria] + 2 H2O [mitochondria] | several | - | GPX7 | -
(No2) | 2.9026e-07 prot_Q06830 [extracellular] + pmet_HMR_4121 [mitochondria] → GSSG [mitochondria] + 2 H2O [mitochondria] | several | - | PRDX1 | -
(No3) | 2.9026e-07 prot_P30041 [extracellular] + pmet_HMR_4121 [mitochondria] → GSSG [mitochondria] + 2 H2O [mitochondria] | several | - | PRDX6 | -
(No4) | 2.9026e-07 prot_P30044 [extracellular] + pmet_HMR_4121 [mitochondria] → GSSG [mitochondria] + 2 H2O [mitochondria] | several | - | PRDX5 | -
(No5) | 4.1459e-07 prot_Q8TED1 [extracellular] + pmet_HMR_4121 [mitochondria] → GSSG [mitochondria] + 2 H2O [mitochondria] | several | - | GPX8 | -
(No6) | 2.9026e-07 prot_P30048 [extracellular] + pmet_HMR_4121 [mitochondria] → GSSG [mitochondria] + 2 H2O [mitochondria] | several | - | PRDX3 | -
(No7) | 3.0525e-06 prot_P36969 [extracellular] + pmet_HMR_4121 [mitochondria] → GSSG [mitochondria] + 2 H2O [mitochondria] | several | - | GPX4 | -
(No8) | 2.9026e-07 prot_P32119 [extracellular] + pmet_HMR_4121 [mitochondria] → GSSG [mitochondria] + 2 H2O [mitochondria] | several | - | PRDX2 | -
(No9) | 4.1459e-07 prot_P22352 [extracellular] + pmet_HMR_4121 [mitochondria] → GSSG [mitochondria] + 2 H2O [mitochondria] | several | - | GPX3 | -
(No10) | 4.1459e-07 prot_P07203 [extracellular] + pmet_HMR_4121 [mitochondria] → GSSG [mitochondria] + 2 H2O [mitochondria] | several | - | GPX1 | -
(No1) | formylglutathione [cytosol] + H+ [cytosol] + NADH [cytosol] + 5.4466e-07 prot_P11766 [extracellular] → hydroxymethylglutathione [cytosol] + NAD+ [cytosol] | several | - | ADH5 | -
(reversible) (No1) | hydroxymethylglutathione [cytosol] + NAD+ [cytosol] + 1.5288e-07 prot_P11766 [extracellular] → formylglutathione [cytosol] + H+ [cytosol] + NADH [cytosol] | several | - | ADH5 | -
(No1) | formylglutathione [cytosol] + H2O [cytosol] + 4.9374e-08 prot_P10768 [extracellular] → formate [cytosol] + GSH [cytosol] + H+ [cytosol] | several | - | ESD | -

Subsystem: Glutathione metabolism